iYali4_corr (SysBioChalmers/Yarrowia_Multifactor): Transport, vacuole
Organism: Yarrowia lipolytica CLIB122
22 reactions and 9 genes.

- glutathione[cy] → glutathione[va]. glutathione transport, encoded by YALI0E25069g or YALI0F12089g. Closed in the default model.
- glycogen[cy] → glycogen[va]. glycogen vacuolar 'transport' via autophagy, no gene assigned. Closed in the default model.
- D-glucose[cy] → D-glucose[va]. glucose transport, vacuolar, no gene assigned. Closed in the default model.
- phosphate[cy] → phosphate[va]. phosphate transport, no gene assigned. Closed in the default model.
- trehalose[cy] → trehalose[va]. trehalose vacuolar transport, no gene assigned. Closed in the default model.
- H2O[cy] → H2O[va]. water diffusion, no gene assigned. Closed in the default model.
- L-asparagine[cy] + H+_p+1[va] → H+_p+1[cy] + L-asparagine[va]. L-asparagine transport, encoded by YALI0F30063g. Closed in the default model.
- H+_p+1[cy] → H+_p+1[va]. H+ diffusion, no gene assigned. Closed in the default model.
- H+_p+1[va] + L-asparagine[va] → H+_p+1[cy] + L-asparagine[cy]. L-aspartate transport, encoded by YALI0E10637g. Closed in the default model.
- H+_p+1[va] + L-aspartate[va] → H+_p+1[cy] + L-aspartate[cy]. L-aspartate transport, encoded by YALI0D11836g. Closed in the default model.
- H+_p+1[va] + L-glutamate[va] → H+_p+1[cy] + L-glutamate[cy]. L-glutamate transport, encoded by YALI0D11836g. Closed in the default model.
- L-glutamine[cy] + H+_p+1[va] → H+_p+1[cy] + L-glutamine[va]. L-glutamine transport, encoded by YALI0F30063g. Closed in the default model.
- H+_p+1[va] + L-glutamine[va] → H+_p+1[cy] + L-glutamine[cy]. L-glutamine transport, encoded by YALI0E10637g. Closed in the default model.
- L-isoleucine[cy] + H+_p+1[va] → H+_p+1[cy] + L-isoleucine[va]. L-isoleucine transport, encoded by YALI0F30063g.
- H+_p+1[va] + L-isoleucine[va] → H+_p+1[cy] + L-isoleucine[cy]. L-isoleucine transport, encoded by YALI0E10637g. Closed in the default model.
- L-leucine[cy] + H+_p+1[va] → H+_p+1[cy] + L-leucine[va]. L-leucine transport, vacuoluar, encoded by YALI0F30063g. Closed in the default model.
- H+_p+1[va] + L-leucine[va] → H+_p+1[cy] + L-leucine[cy]. L-leucine transport, vacuoluar, encoded by YALI0E10637g. Closed in the default model.
- L-tyrosine[cy] + H+_p+1[va] → H+_p+1[cy] + L-tyrosine[va]. L-tyrosine transport, encoded by YALI0E18095g or YALI0F30063g. Closed in the default model.
- H+_p+1[va] + L-tyrosine[va] → H+_p+1[cy] + L-tyrosine[cy]. L-tyrosine transport, encoded by YALI0E10637g. Closed in the default model.
- putrescine[cy] + H+_p+1[va] → H+_p+1[cy] + putrescine[va]. putrescine transport, encoded by YALI0A15576g or YALI0F07062g. Closed in the default model.
- spermidine[cy] + H+_p+1[va] → H+_p+1[cy] + spermidine[va]. spermidine transport, encoded by YALI0A15576g or YALI0F07062g. Closed in the default model.
- spermine[cy] + H+_p+1[va] → H+_p+1[cy] + spermine[va]. spermine transport, encoded by YALI0B21142g or YALI0A15576g or YALI0F07062g. Closed in the default model.